One subsystem of genericHuman (SysBioChalmers/LiverCellMetabolismSimulation), a genome-scale metabolic model of Homo sapiens: 82 reactions and 70 genes.

1. (2E, 6E)-Farnesyl Diphosphate Synthase, EC 2.5.1.10
   PPi + trans,trans,cis-geranyl-geranyl-pp ⇌ dimethylallyl-PP + farnesyl-PP  (cytosol)
   Genes: GGPS1 or FDPS

2. HMR_7254, EC 2.5.1.87
   isopentenyl-pPP + 17.6 trans,trans,cis-geranyl-geranyl-pp → 0.1 dehydrodolichol-diphosphate + 17.6 PPi  (cytosol)
   Genes: DHDDS

3. HMR 7255
   dehydrodolichol-diphosphate → dolichyl-diphosphate  (cytosol)

4. Dolichyl-Diphosphate Phosphohydrolase, EC 3.6.1.43
   dolichyl-diphosphate + H2O → dolichyl-phosphate + Pi  (cytosol)
   Genes: DOLPP1

5. HMR_7264, EC 2.7.8.15
   dolichyl-phosphate + UDP-N-acetylglucosamine → N-acetyl-D-glucosaminyldiphosphodolichol + UMP  (cytosol)
   Genes: DPAGT1

6. HMR_7265, EC 2.4.1.141
   N-acetyl-D-glucosaminyldiphosphodolichol + UDP-N-acetylglucosamine → N,N-chitobiosyldiphosphodolichol + UDP  (cytosol)
   Genes: ALG13 or ALG14

7. HMR_7266, EC 2.4.1.142
   GDP-mannose + N,N-chitobiosyldiphosphodolichol → beta-D-mannosyldiacetylchitobiosyldiphosphodolichol + GDP  (cytosol)
   Genes: ALG1

8. HMR_7267, EC 2.4.1.132
   beta-D-mannosyldiacetylchitobiosyldiphosphodolichol + GDP-mannose → alpha-D-mannosyl-beta-D-mannosyl-diacetylchitobiosyldiphosphodolichol + GDP  (cytosol)
   Genes: ALG2

9. HMR_7268, EC 2.4.1.257
   alpha-D-mannosyl-beta-D-mannosyl-diacetylchitobiosyldiphosphodolichol + GDP-mannose → G00005 + GDP  (cytosol)
   Genes: ALG2

10. HMR_7269, EC 2.4.1.131
   G00005 + GDP-mannose → G10526 + GDP  (cytosol)
   Genes: ALG11

11. HMR_7270, EC 2.4.1.131
   G10526 + GDP-mannose → G00006 + GDP  (cytosol)
   Genes: ALG11

12. HMR_7271, EC 2.4.1.83
   dolichyl-phosphate + GDP-mannose → dolichyl-phosphate-D-mannose + GDP  (cytosol)
   Genes: DPM1 or DPM2 or DPM3

13. HMR_7258
   dehydrodolichol-diphosphate + H2O → dehydrodolichol-phosphate + Pi  (cytosol)

14. HMR_7259
   dehydrodolichol-phosphate + H2O → dehydrodolichol + Pi  (cytosol)

15. HMR_7260
   dehydrodolichol + H+ + NADPH → dolichol + NADP+  (cytosol)

16. HMR_7263, EC 2.7.1.108
   CTP + dolichol → CDP + dolichyl-phosphate  (cytosol)
   Genes: DOLK

17. HMR_7274, EC 2.4.1.258
   dolichyl-phosphate-D-mannose + G00006 → dolichyl-phosphate + G10595  (endoplasmic reticulum)
   Genes: ALG3

18. HMR_7261, EC 2.4.1.256
   dolichyl-phosphate + H2O → dolichol + Pi  (endoplasmic reticulum)
   Genes: ALG10

19. UDPglucose:Dolichyl-Phosphate Beta-D-Glucosyltransferase, EC 2.4.1.117
   dolichyl-phosphate + UDP-glucose → dolichyl-D-glucosyl-phosphate + UDP  (endoplasmic reticulum)
   Genes: ALG5

20. HMR_7279, EC 2.4.1.267
   dolichyl-D-glucosyl-phosphate + G00007 → dolichyl-phosphate + G10598  (endoplasmic reticulum)
   Genes: ALG6

21. HMR_7280, EC 2.4.1.265
   dolichyl-D-glucosyl-phosphate + G10598 → dolichyl-phosphate + G10599  (endoplasmic reticulum)
   Genes: ALG8

22. HMR_7281, EC 2.4.1.256
   dolichyl-D-glucosyl-phosphate + G10599 → (Glc)3 (GlcNAc)2 (Man)9 (PP-Dol)1 + dolichyl-phosphate  (endoplasmic reticulum)
   Genes: ALG10 or ALG10B

23. HMR_7285, EC 2.4.99.18
   (Glc)3 (GlcNAc)2 (Man)9 (PP-Dol)1 + [protein]-L-asparagine → (alpha-D-Glucosyl)3-(alpha-D-mannosyl)8-beta-D-mannosyl-diacetylchitobiosyl-L-asparagine (protein) + dolichyl-diphosphate  (endoplasmic reticulum)
   Genes: TUSC3 or RPN2 or DAD1 or STT3A or STT3B or RPN1 or DDOST

24. HMR_7286, EC 3.2.1.106
   (alpha-D-Glucosyl)3-(alpha-D-mannosyl)8-beta-D-mannosyl-diacetylchitobiosyl-L-asparagine (protein) + H2O → (alpha-D-Glucosyl)2-(alpha-D-mannosyl)8-beta-D-mannosyl-diacetylchitobiosyl-L-asparagine (protein) + glucose  (endoplasmic reticulum)
   Genes: MOGS

25. HMR_7287, EC 3.2.1.84
   (alpha-D-Glucosyl)2-(alpha-D-mannosyl)8-beta-D-mannosyl-diacetylchitobiosyl-L-asparagine (protein) + H2O → (alpha-D-Glucosyl)-(alpha-D-mannosyl)8-beta-D-mannosyl-diacetylchitobiosyl-L-asparagine (protein) + glucose  (endoplasmic reticulum)
   Genes: GANAB

26. HMR_7288
   (alpha-D-Glucosyl)-(alpha-D-mannosyl)8-beta-D-mannosyl-diacetylchitobiosyl-L-asparagine (protein) + H2O → glucosyl-(alpha-D-mannosyl)7-beta-D-mannosyl-diacetylchitobiosyl-L-asparagine, isoform C (protein) + mannose  (endoplasmic reticulum)

27. HMR_7291, EC 3.2.1.113
   glucosyl-(alpha-D-mannosyl)7-beta-D-mannosyl-diacetylchitobiosyl-L-asparagine, isoform C (protein) + H2O → glucosyl-(alpha-D-mannosyl)6-beta-D-mannosyl-diacetylchitobiosyl-L-asparagine (protein) + mannose  (endoplasmic reticulum)
   Genes: MAN1A1 or MAN1C1 or MAN1B1 or MAN1A2

28. HMR_7289, EC 3.2.1.113
   (alpha-D-Glucosyl)-(alpha-D-mannosyl)8-beta-D-mannosyl-diacetylchitobiosyl-L-asparagine (protein) + H2O → glucosyl-(alpha-D-mannosyl)7-beta-D-mannosyl-diacetylchitobiosyl-L-asparagine, isoform B (protein) + mannose  (endoplasmic reticulum)
   Genes: MAN1A1 or MAN1C1 or MAN1B1 or MAN1A2

29. HMR_7292
   glucosyl-(alpha-D-mannosyl)7-beta-D-mannosyl-diacetylchitobiosyl-L-asparagine, isoform B (protein) + H2O → glucosyl-(alpha-D-mannosyl)6-beta-D-mannosyl-diacetylchitobiosyl-L-asparagine (protein) + mannose  (endoplasmic reticulum)

30. HMR_7290
   (alpha-D-Glucosyl)-(alpha-D-mannosyl)8-beta-D-mannosyl-diacetylchitobiosyl-L-asparagine (protein) + H2O → (alpha-D-mannosyl)8-beta-D-mannosyl-diacetylchitobiosyl-L-asparagine (protein) + glucose  (endoplasmic reticulum)

31. HMR_7293, EC 3.2.1.113
   (alpha-D-mannosyl)8-beta-D-mannosyl-diacetylchitobiosyl-L-asparagine (protein) + H2O → (alpha-D-mannosyl)7-beta-D-mannosyl-diacetylchitobiosyl-L-asparagine, isoform B (protein) + mannose  (endoplasmic reticulum)
   Genes: MAN1A1 or MAN1C1 or MAN1B1 or MAN1A2

32. HMR_8691
   dolichyl-diphosphate + H2O → dolichyl-phosphate + Pi  (endoplasmic reticulum)
   Genes: DOLPP1

33. HMR_8692
   dolichyl-D-glucosyl-phosphate + H2O → dolichyl-phosphate + glucose  (endoplasmic reticulum)

34. HMR_7275, EC 2.4.1.259
   dolichyl-phosphate-D-mannose + G10595 → dolichyl-phosphate + G10596  (endoplasmic reticulum)
   Genes: ALG9

35. HMR_7276, EC 2.4.1.260
   dolichyl-phosphate-D-mannose + G10596 → dolichyl-phosphate + G10597  (endoplasmic reticulum)
   Genes: ALG12

36. HMR_7277, EC 2.4.1.261
   dolichyl-phosphate-D-mannose + G10597 → dolichyl-phosphate + G00007  (endoplasmic reticulum)
   Genes: ALG9

37. HMR_7301
   (alpha-D-Glucosyl)3-(alpha-D-mannosyl)8-beta-D-mannosyl-diacetylchitobiosyl-L-asparagine (protein) + 4 H2O → (alpha-D-mannosyl)7-beta-D-mannosyl-diacetylchitobiosyl-L-asparagine, isoform A (protein) + 3 glucose + mannose  (Golgi apparatus)

38. HMR_7310, EC 3.2.1.113
   (alpha-D-mannosyl)7-beta-D-mannosyl-diacetylchitobiosyl-L-asparagine, isoform A (protein) + H2O → (alpha-D-mannosyl)6-beta-D-mannosyl-diacetylchitobiosyl-L-asparagine (protein) (A) + mannose  (Golgi apparatus)
   Genes: MAN1A1 or MAN1C1 or MAN1B1 or MAN1A2

39. HMR_7315, EC 3.2.1.113
   (alpha-D-mannosyl)6-beta-D-mannosyl-diacetylchitobiosyl-L-asparagine (protein) (A) + H2O → (alpha-D-mannosyl)5-beta-D-mannosyl-diacetylchitobiosyl-L-asparagine (protein) (C) + mannose  (Golgi apparatus)
   Genes: MAN1A1 or MAN1C1 or MAN1B1 or MAN1A2

40. HMR_7320, EC 3.2.1.113
   (alpha-D-mannosyl)5-beta-D-mannosyl-diacetylchitobiosyl-L-asparagine (protein) (C) + H2O → (alpha-D-mannosyl)4-beta-D-mannosyl-diacetylchitobiosyl-L-asparagine (protein) + mannose  (Golgi apparatus)
   Genes: MAN1A1 or MAN1C1 or MAN1B1 or MAN1A2

41. HMR_7323, EC 2.4.1.101
   (alpha-D-mannosyl)4-beta-D-mannosyl-diacetylchitobiosyl-L-asparagine (protein) + UDP-N-acetylglucosamine → nm4masn + UDP  (Golgi apparatus)
   Genes: MGAT1

42. HMR_7324, EC 3.2.1.114
   2 H2O + nm4masn → 2 mannose + nm2masn  (Golgi apparatus)
   Genes: MAN2A1 or MAN2A2

43. HMR_7325, EC 2.4.1.143
   nm2masn + UDP-N-acetylglucosamine → n2m2masn + UDP  (Golgi apparatus)
   Genes: MGAT2

44. HMR_7326, EC 2.4.1.144
   n2m2masn + UDP-N-acetylglucosamine → n2m2nmasn + UDP  (Golgi apparatus)
   Genes: MGAT3

45. HMR_7327, EC 2.4.1.145
   n2m2masn + UDP-N-acetylglucosamine → G00020 + UDP  (Golgi apparatus)
   Genes: MGAT4A or MGAT4B or MGAT4C

46. HMR 7328, EC 2.4.1.155
   G00020 + UDP-N-acetylglucosamine → G00021 + UDP  (Golgi apparatus)
   Genes: MGAT5

47. Alpha-1, 6-Mannosyl-Glycoprotein 4-Beta-N-Acetylglucosaminyltransferase, EC 2.4.1.201
   G00021 + UDP-N-acetylglucosamine → G00022 + UDP  (Golgi apparatus)
   Genes: MGAT4C

48. HMR_7332, EC 2.4.1.68
   GDP-L-fucose + n2m2masn → fn2m2masn + GDP  (Golgi apparatus)
   Genes: FUT8

49. HMR_7333, EC 2.4.1.38
   fn2m2masn + 2 UDP-galactose → l2fn2m2masn + 2 UDP  (Golgi apparatus)
   Genes: B4GALT1 or B4GALT2 or B4GALT5 or B4GALT3

50. HMR_7334, EC 2.4.99.1
   2 CMP-N-acetylneuraminate + l2fn2m2masn → 2 CMP + PA6  (Golgi apparatus)
   Genes: ST6GAL1 or ST6GAL2

51. HMR_8693, EC 2.4.1.145
   n2m2masn + UDP-N-acetylglucosamine → n3m2masn + UDP  (Golgi apparatus)
   Genes: MGAT4A or MGAT4B or MGAT4C

52. HMR_8694, EC 2.4.1.155
   n3m2masn + UDP-N-acetylglucosamine → n4m2masn + UDP  (Golgi apparatus)
   Genes: MGAT5

53. HMR_8695
   n4m2masn + UDP-N-acetylglucosamine → n5m2masn + UDP  (Golgi apparatus)

54. HMR_7313, EC 3.2.1.113
   (alpha-D-mannosyl)7-beta-D-mannosyl-diacetylchitobiosyl-L-asparagine, isoform A (protein) + H2O → (alpha-D-mannosyl)6-beta-D-mannosyl-diacetylchitobiosyl-L-asparagine (protein) (C) + mannose  (Golgi apparatus)
   Genes: MAN1A1 or MAN1C1 or MAN1B1 or MAN1A2

55. HMR_7319, EC 3.2.1.113
   (alpha-D-mannosyl)6-beta-D-mannosyl-diacetylchitobiosyl-L-asparagine (protein) (C) + H2O → (alpha-D-mannosyl)5-beta-D-mannosyl-diacetylchitobiosyl-L-asparagine (protein) (C) + mannose  (Golgi apparatus)
   Genes: MAN1A1 or MAN1C1 or MAN1B1 or MAN1A2

56. HMR_7302
   (alpha-D-Glucosyl)2-(alpha-D-mannosyl)8-beta-D-mannosyl-diacetylchitobiosyl-L-asparagine (protein) + 3 H2O → (alpha-D-mannosyl)7-beta-D-mannosyl-diacetylchitobiosyl-L-asparagine, isoform A (protein) + 2 glucose + mannose  (Golgi apparatus)

57. HMR_7303
   (alpha-D-Glucosyl)-(alpha-D-mannosyl)8-beta-D-mannosyl-diacetylchitobiosyl-L-asparagine (protein) + 2 H2O → (alpha-D-mannosyl)7-beta-D-mannosyl-diacetylchitobiosyl-L-asparagine, isoform A (protein) + glucose + mannose  (Golgi apparatus)

58. HMR_7304
   glucosyl-(alpha-D-mannosyl)7-beta-D-mannosyl-diacetylchitobiosyl-L-asparagine, isoform C (protein) + 2 H2O → (alpha-D-mannosyl)6-beta-D-mannosyl-diacetylchitobiosyl-L-asparagine (protein) (C) + glucose + mannose  (Golgi apparatus)

59. HMR_7305
   glucosyl-(alpha-D-mannosyl)7-beta-D-mannosyl-diacetylchitobiosyl-L-asparagine, isoform B (protein) + 2 H2O → (alpha-D-mannosyl)6-beta-D-mannosyl-diacetylchitobiosyl-L-asparagine (protein) (B2) + glucose + mannose  (Golgi apparatus)

60. HMR_7317, EC 3.2.1.113
   (alpha-D-mannosyl)6-beta-D-mannosyl-diacetylchitobiosyl-L-asparagine (protein) (B2) + H2O → (alpha-D-mannosyl)5-beta-D-mannosyl-diacetylchitobiosyl-L-asparagine (protein) (B1) + mannose  (Golgi apparatus)
   Genes: MAN1A1 or MAN1C1 or MAN1B1 or MAN1A2

61. HMR_7321, EC 3.2.1.113
   (alpha-D-mannosyl)5-beta-D-mannosyl-diacetylchitobiosyl-L-asparagine (protein) (B1) + H2O → (alpha-D-mannosyl)4-beta-D-mannosyl-diacetylchitobiosyl-L-asparagine (protein) + mannose  (Golgi apparatus)
   Genes: MAN1A1 or MAN1C1 or MAN1B1 or MAN1A2

62. HMR_7318, EC 3.2.1.113
   (alpha-D-mannosyl)6-beta-D-mannosyl-diacetylchitobiosyl-L-asparagine (protein) (B2) + H2O → (alpha-D-mannosyl)5-beta-D-mannosyl-diacetylchitobiosyl-L-asparagine (protein) (B2) + mannose  (Golgi apparatus)
   Genes: MAN1A1 or MAN1C1 or MAN1B1 or MAN1A2

63. HMR_7322, EC 3.2.1.113
   (alpha-D-mannosyl)5-beta-D-mannosyl-diacetylchitobiosyl-L-asparagine (protein) (B2) + H2O → (alpha-D-mannosyl)4-beta-D-mannosyl-diacetylchitobiosyl-L-asparagine (protein) + mannose  (Golgi apparatus)
   Genes: MAN1A1 or MAN1C1 or MAN1B1 or MAN1A2

64. HMR_7306
   glucosyl-(alpha-D-mannosyl)6-beta-D-mannosyl-diacetylchitobiosyl-L-asparagine (protein) + 2 H2O → (alpha-D-mannosyl)5-beta-D-mannosyl-diacetylchitobiosyl-L-asparagine (protein) (B1) + glucose + mannose  (Golgi apparatus)

65. HMR_7308, EC 3.2.1.113
   (alpha-D-mannosyl)8-beta-D-mannosyl-diacetylchitobiosyl-L-asparagine (protein) + H2O → (alpha-D-mannosyl)7-beta-D-mannosyl-diacetylchitobiosyl-L-asparagine, isoform A (protein) + mannose  (Golgi apparatus)
   Genes: MAN1A1 or MAN1C1 or MAN1B1 or MAN1A2

66. HMR_7309, EC 3.2.1.113
   (alpha-D-mannosyl)8-beta-D-mannosyl-diacetylchitobiosyl-L-asparagine (protein) + H2O → (alpha-D-mannosyl)7-beta-D-mannosyl-diacetylchitobiosyl-L-asparagine, isoform C (protein) + mannose  (Golgi apparatus)
   Genes: MAN1A1 or MAN1C1 or MAN1B1 or MAN1A2

67. HMR_7314, EC 3.2.1.113
   (alpha-D-mannosyl)7-beta-D-mannosyl-diacetylchitobiosyl-L-asparagine, isoform C (protein) + H2O → (alpha-D-mannosyl)6-beta-D-mannosyl-diacetylchitobiosyl-L-asparagine (protein) (C) + mannose  (Golgi apparatus)
   Genes: MAN1A1 or MAN1C1 or MAN1B1 or MAN1A2

68. HMR_7311, EC 3.2.1.113
   (alpha-D-mannosyl)7-beta-D-mannosyl-diacetylchitobiosyl-L-asparagine, isoform B (protein) + H2O → (alpha-D-mannosyl)6-beta-D-mannosyl-diacetylchitobiosyl-L-asparagine (protein) (B1) + mannose  (Golgi apparatus)
   Genes: MAN1A1 or MAN1C1 or MAN1B1 or MAN1A2

69. HMR_7316, EC 3.2.1.113
   (alpha-D-mannosyl)6-beta-D-mannosyl-diacetylchitobiosyl-L-asparagine (protein) (B1) + H2O → (alpha-D-mannosyl)5-beta-D-mannosyl-diacetylchitobiosyl-L-asparagine (protein) (B1) + mannose  (Golgi apparatus)
   Genes: MAN1A1 or MAN1C1 or MAN1B1 or MAN1A2

70. HMR_7312, EC 3.2.1.113
   (alpha-D-mannosyl)7-beta-D-mannosyl-diacetylchitobiosyl-L-asparagine, isoform B (protein) + H2O → (alpha-D-mannosyl)6-beta-D-mannosyl-diacetylchitobiosyl-L-asparagine (protein) (B2) + mannose  (Golgi apparatus)
   Genes: MAN1A1 or MAN1C1 or MAN1B1 or MAN1A2

71. HMR_7580, EC 3.2.1.51
   H2O + PA6 → 6-deoxy-L-galactose + de-Fuc form of PA6  (compartment s)
   Genes: FUCA2 or FUCA1

72. HMR_7582, EC 3.2.1.51
   H2O + PA6 → 6-deoxy-L-galactose + de-Fuc form of PA6  (compartment l)
   Genes: FUCA2 or FUCA1

73. HMR_7574, EC 3.5.1.26
   de-Fuc form of PA6 + H2O → [protein]-L-asparagine + de-Fuc form of PA6 (wo peptide linkage)  (compartment l)
   Genes: AGA

74. HMR_7575, EC 3.2.1.96
   de-Fuc form of PA6 (wo peptide linkage) + H2O → de-Fuc, GlcNAc removed PA6 (wo peptide linkage) + N-acetylglucosamine  (compartment l)
   Genes: ENGASE

75. HMR_7576, EC 3.4.16.5, 3.2.1.18, 3.2.1.23
   de-Fuc, GlcNAc removed PA6 (wo peptide linkage) + 2 H2O → l2n2m2mn + 2 N-acetylneuraminate  (compartment l)
   Genes: CTSA or NEU2 or NEU3 or GLB1 or NEU4 or NEU1 or ENSG00000234846

76. HMR_7577, EC 3.1.6.4, 3.2.1.18, 3.2.1.23, 3.4.16.5
   2 H2O + l2n2m2mn → 2 galactose + n2m2mn  (compartment l)
   Genes: CTSA or GALNS or GLB1 or NEU1

77. HMR_7578, EC 3.2.1.52
   2 H2O + n2m2mn → (alpha-D-mannosyl)2-beta-D-mannosyl-N-acetylglucosamine + 2 N-acetylglucosamine  (compartment l)
   Genes: HEXB or HEXD or HEXA

78. HMR_7428, EC 3.2.1.24
   (alpha-D-mannosyl)2-beta-D-mannosyl-N-acetylglucosamine + 2 H2O → beta-1,4-mannose-N-acetylglucosamine + 2 mannose  (compartment l)
   Genes: MAN2B2 or MAN2B1 or MAN2C1

79. HMR_7429, EC 3.2.1.25
   beta-1,4-mannose-N-acetylglucosamine + H2O → mannose + N-acetylglucosamine  (compartment l)
   Genes: MANBA

80. HMR_7585, EC 3.5.1.26
   H2O + n2m2nmasn → [protein]-L-asparagine + n2m2nm  (compartment l)
   Genes: AGA

81. HMR_7586
   H2O + n2m2nm → n2m2nmn + N-acetylglucosamine  (compartment l)
   Genes: ENGASE

82. HMR_7587, EC 3.2.1.52
   3 H2O + n2m2nmn → (alpha-D-mannosyl)2-beta-D-mannosyl-N-acetylglucosamine + 3 N-acetylglucosamine  (compartment l)
   Genes: HEXB or HEXD or HEXA

Genes: GGPS1, FDPS, DHDDS, DOLPP1, ALG10, DOLK, DPAGT1, ALG13, ALG14, ALG1, ALG2, ALG11, DPM1, DPM2, DPM3, ALG3, ALG9, ALG12, ALG5, ALG6, ALG8, ALG10B, TUSC3, RPN2, DAD1, STT3A, STT3B, RPN1, DDOST, MOGS, GANAB, MAN1A1, MAN1C1, MAN1B1, MAN1A2, MGAT1, MAN2A1, MAN2A2, MGAT2, MGAT3, MGAT4A, MGAT4B, MGAT4C, MGAT5, FUT8, B4GALT1, B4GALT2, B4GALT5, B4GALT3, ST6GAL1, ST6GAL2, MAN2B2, MAN2B1, MAN2C1, MANBA, AGA, ENGASE, CTSA, NEU2, NEU3, GLB1, NEU4, NEU1, ENSG00000234846, GALNS, HEXB, HEXD, HEXA, FUCA2, FUCA1

Subsystem: N-glycan metabolism